28035.8 (emmamglass/ProbioticsAndWomensHealth): Glucosinolate biosynthesis
Organism: Staphylococcus lugdunensis
6 reactions and 1 gene.
The model file names no subsystems; reactions are grouped by the subsystem or pathway that their identifiers have in BiGG, VMH, KEGG or MetaCyc, so a group may be only a fragment of its pathway.
Identifiers like slg:SLGD_00963 are KEGG genes, often of other species, which seem to stand in for this genome's matching genes.

1. 2-(2'-methylthio)ethylmalate hydroxymutase (rxn13975_c), EC 5.4.4.-
   2-(2'-Methylthio)ethylmalate ⇌ 3-(2'-Methylthio)ethylmalate  (cytosol)
   Genes: slg:SLGD_00963

2. 2-(3'-methylthio)heptylmalate hydroxymutase (rxn14156_c), EC 5.4.4.-
   2-(7'-Methylthio)heptylmalate ⇌ 3-(7'-Methylthio)heptylmalate  (cytosol)
   Genes: slg:SLGD_00963

3. 2-(3'-methylthio)butylmalate hydroxymutase (rxn14059_c), EC 5.4.4.-
   2-(4'-Methylthio)butylmalate ⇌ 3-(4'-Methylthio)butylmalate  (cytosol)
   Genes: slg:SLGD_00963

4. 2-(3'-methylthio)pentylmalate hydroxymutase (rxn14278_c), EC 5.4.4.-
   2-(5'-Methylthio)pentylmalate ⇌ 3-(5'-Methylthio)pentylmalate  (cytosol)
   Genes: slg:SLGD_00963

5. 2-(3'-methylthio)hexylmalate hydroxymutase (rxn13995_c), EC 5.4.4.-
   2-(6'-Methylthio)hexylmalate ⇌ 3-(6'-Methylthio)hexylmalate  (cytosol)
   Genes: slg:SLGD_00963

6. 2-(3'-methylthio)propylmalate hydroxymutase (rxn14248_c), EC 5.4.4.-
   2-(3'-Methylthio)propylmalate ⇌ 3-(3'-Methylthio)propylmalate  (cytosol)
   Genes: slg:SLGD_00963